Fructose and mannose metabolism in Latilactobacillus curvatus
Subsystem of Latilactobacillus_curvatus_ELA214117__testmultiplegenomes.RAST.fbamodel (TheMEMOLab/SalmonMicrobialGenomeAtlas_SMGA), a genome-scale metabolic model of Latilactobacillus curvatus. It holds 4 reactions and 5 genes.
The model file names no subsystems; reactions are grouped by the subsystem or pathway that their identifiers have in BiGG, VMH, KEGG or MetaCyc, so a group may be only a fragment of its pathway.

1. D-Fructose 1-phosphate D-glyceraldehyde-3-phosphate-lyase (rxn01870_c0), EC 4.1.2.13
   D-fructose-1-phosphate <-> Glycerone-phosphate + D-Glyceraldehyde  (cytosol_0)
   Genes: Latilactobacillus_curvatus_ELA214117__testmultiplegenomes.RAST.CDS.1730

2. Protein-N(pai)-phosphohistidine:sugar N(pai)-phosphotransferase (rxn06578_c0), EC 2.7.1.69
   L-Sorbose + Protein N-pros-phosphohistidine <-> L-Sorbose 1P + Protein histidine  (cytosol_0)
   Genes: Latilactobacillus_curvatus_ELA214117__testmultiplegenomes.RAST.CDS.216 or Latilactobacillus_curvatus_ELA214117__testmultiplegenomes.RAST.CDS.1621

3. ATP:D-fructose-1-phosphate 6-phosphotransferase (rxn01492_c0), EC 2.7.1.56
   ATP + D-fructose-1-phosphate -> ADP + H+ + D-fructose-1,6-bisphosphate  (cytosol_0)
   Genes: Latilactobacillus_curvatus_ELA214117__testmultiplegenomes.RAST.CDS.1796

4. D-Mannose 6-phosphate 1,6-phosphomutase (rxn01329_c0), EC 5.4.2.8
   D-mannose-6-phosphate <-> D-Mannose1-phosphate  (cytosol_0)
   Genes: Latilactobacillus_curvatus_ELA214117__testmultiplegenomes.RAST.CDS.881